AGORA2 Salmonella enterica subsp enterica serovar Enteritidis str 648899 3 17: N-glycan degradation
Organism: Salmonella enterica subsp enterica serovar Enteritidis str 648899 3 17
7 reactions and 8 genes.

- alpha-L-Fucoside + Water ⇌ L-fucose + alcohol in the cytosol. alpha-L-fucoside fucohydrolase, encoded by WP_000024767.1.
- CMP-N-acetyl-beta-neuraminate(2-) + alpha-N-acetylneuraminosyl-(2->3)-beta-D-galactosyl-(1->4)-beta-D-glucosylceramide(1-) ⇌ CMP + GD3 + proton in the cytosol. CMP-N-acetylneuraminate:alpha-N-acetylneuraminyl-2,3-beta-D-galactoside alpha-2,8-N-acetylneuraminyltransferase, encoded by SEEE9317_RS43420 or WP_000348077.1.
- alpha-N-Acetylneuraminyl-2,3-beta-D-galactosyl-R + CMP-N-acetyl-beta-neuraminate(2-) ⇌ alpha-N-Acetylneuraminyl-2,8-alpha-N-acetylneuraminyl-2,3-beta-D- galactosyl-R + CMP + proton in the cytosol. CMP-N-acetylneuraminate:alpha-N-acetylneuraminyl-2,3-beta-D-galactoside alpha-2,8-N-acetylneuraminyltransferase, encoded by SEEE9317_RS43420 or WP_000348077.1.
- N-acetylneuraminate + GT1b ⇌ GQ1 + Water in the cytosol. Acylneuraminyl hydrolase, encoded by SEEE9317_RS37095 or WP_000871548.1.
- N-acetylneuraminate + D-galactosyl-N-acylsphingosine + proton ⇌ N-Acetylneuraminyl-Galactosylceramide + Water in the cytosol. Acylneuraminyl hydrolase, encoded by SEEE9317_RS37095 or WP_000871548.1.
- Dolichyl phosphate D-mannose, human liver homolog + 10 Water ⇌ dolichyl phosphate(2-) + 10 proton + 10 D-Mannose in the cytosol. Dolichyl-beta-D-mannosyl-phosphate dolichylphosphohydrolase, encoded by WP_000595624.1.
- D-Galactosyl-1,4-beta-D-glucosyl-R + UDP-D-galactose(2-) ⇌ D-Galactosyl-1,3-beta-D-galactosyl-1,4-beta-D-glucosyl-R + proton + UDP in the cytosol. UDP-alpha-D-galactose:D-galactosyl-(1->4)-beta-D-glucosyl-R 3-beta-galactosyltransferase, encoded by SEEE9317_RS45740 or WP_000741216.1.